Histidine metabolism in Intestinimonas massiliensis (metagenomic species pangenome msp_1012)
Subsystem of Gut microbiome atlas model msp_1012, a genome-scale metabolic model of Intestinimonas massiliensis (metagenomic species pangenome msp_1012). It holds 7 reactions.
The model file names no subsystems; reactions are grouped by the subsystem or pathway that their identifiers have in BiGG, VMH, KEGG or MetaCyc, so a group may be only a fragment of its pathway.

reaction | equation | compartment | EC | gene rule | PMID
rxn00789: 1-(5-Phospho-D-ribosyl)-ATP:pyrophosphate phosphoribosyl-transferase | ATP + PRPP → PPi + Phosphoribosyl-ATP | cytosol | 2.4.2.17 | - | -
rxn02834: Phosphoribosyl-ATP pyrophosphohydrolase | H2O + Phosphoribosyl-ATP → PPi + Phosphoribosyl-AMP | cytosol | 3.6.1.31 | - | -
rxn02835: 1-(5-phospho-D-ribosyl)-AMP 1,6-hydrolase | H2O + Phosphoribosyl-AMP ⇌ phosphoribosylformiminoaicar-phosphate | cytosol | 3.5.4.19 | - | -
rxn02160: L-Histidinol-phosphate phosphohydrolase | H2O + L-histidinol-phosphate → Phosphate + H+ + L-Histidinol | cytosol | 3.1.3.15 | - | -
rxn02853: Imidazole acetaldehyde:NAD+ oxidoreductase | H2O + NAD + Imidazole acetaldehyde → NADH + 2 H+ + 4-Imidazoleacetate | cytosol | 1.2.1.3 | - | -
rxn03135: Imidazole-glycerol-3-phosphate synthase | L-Glutamine + phosphoribulosylformimino-AICAR-phosphate → L-Glutamate + H+ + D-erythro-imidazol-glycerol-phosphate + AICAR | cytosol | 2.4.2.-, 4.1.3.-, 4.3.2.10 | - | -
rxn02473: D-erythro-1-(Imidazol-4-yl)glycerol 3-phosphate hydro-lyase | D-erythro-imidazol-glycerol-phosphate → H2O + imidazole acetol-phosphate | cytosol | 4.2.1.19 | - | -